A KEGG organism pathway
Organism: Halomonas sp. MS1 (Prokaryotes > Bacteria > other Gammaproteobacteria > Halomonas)
Genes are placed on KEGG's reference pathway by orthology. The organism may not use every step.
Only part of this genome's gene assignments is listed here.

## Interactions and regulation (reference wiring, genes placed by orthology)
- lpxA activates KDO2-lipid A.

## Genes
- lpxA (NF683_09965): UDP-N-acetylglucosamine acyltransferase [K00677; EC 2.3.1.129]

The pathway described above: Cationic antimicrobial peptide (CAMP) resistance - Halomonas sp. MS1
KEGG pathway hams01503
Class: Human Diseases > Drug resistance: antimicrobial
